KBase model GCF_000013045.1: Carotenoid biosynthesis
Organism: Salinibacter ruber DSM 13855
3 reactions and 2 genes.
The model file names no subsystems; reactions are grouped by the subsystem or pathway that their identifiers have in BiGG, VMH, KEGG or MetaCyc, so a group may be only a fragment of its pathway.

- 2 Geranylgeranyl diphosphate -> PPi + H+ + Prephytoene diphosphate in the cytosol. Geranylgeranyl-diphosphate:geranylgeranyl-diphosphate geranylgeranyltransferase (EC 2.5.1.32, 2.5.1.99), encoded by SRU_1478 and SRU_1430.
- Prephytoene diphosphate -> PPi + H+ + 15-cis-Phytoene in the cytosol. prephytoene diphosphate:geranylgeranyl-diphosphate geranylgeranyltransferase (EC 2.5.1.32), encoded by SRU_1478 and SRU_1430.
- Prephytoene diphosphate -> PPi + H+ + Phytoene in the cytosol. prephytoene diphosphate:geranylgeranyl-diphosphate geranylgeranyltransferase (EC 2.5.1.32), encoded by SRU_1478 and SRU_1430.

Genes: SRU_1478, SRU_1430